One subsystem of Path2Models BMID000000141778, a genome-scale metabolic model of Desulfurobacterium thermolithotrophum (strain DSM 11699 / BSA): 8 reactions and 7 genes.
The model assigns no subsystems; reactions are grouped by the KEGG pathway of their KEGG reaction, so a group may be only a fragment of its pathway. Arrows are two-way because the pipeline did not curate directions.

reaction | equation | compartment | EC | gene rule | PMID
pyridoxine 5'-phosphate synthase | H(+) + 2 H2O + pyridoxine 5'-phosphate(2-) + phosphate ⇌ 3-ammonio-2-oxopropyl phosphate(1-) + 1-deoxy-D-xylulose 5-phosphate(2-) | intracellular | 2.6.99.2 | Dester_0914 or MetaCyc_GHGF_941_MONOMER | -
R07406 | 2 H(+) + (2S)-2-amino-3-oxo-4-(phosphonatooxy)butanoate ⇌ 3-ammonio-2-oxopropyl phosphate(1-) + CO(2) | intracellular | 1.1.1.262 | - | -
Pyridoxine 5-phosphate:oxygen oxidoreductase | dioxygen + pyridoxine 5'-phosphate(2-) ⇌ pyridoxal 5'-phosphate + hydrogen peroxide | intracellular | 1.4.3.5 | - | -
O-Phospho-4-hydroxy-L-threonine phospho-lyase (adding water) | H2O + 4-(phosphonooxy)-L-threonine ⇌ 4-hydroxy-L-threonine + phosphate | intracellular | 4.2.3.1 | Dester_0022 | -
NAD-dependent threonine 4-phosphate dehydrogenase | 2 H(+) + NADH(2-) + (2S)-2-amino-3-oxo-4-(phosphonatooxy)butanoate ⇌ 4-(phosphonooxy)-L-threonine + NAD(+) | intracellular | 1.1.1.262 | Dester_0008 or MetaCyc_GHGF_8_MONOMER | -
4-phospho-D-erythronate:NAD+ 2-oxidoreductase | H(+) + NADH(2-) + (R)-3-hydroxy-2-oxo-4-(phosphonatoooxy)butanoate ⇌ 4-O-phosphonato-D-erythronate(3-) + NAD(+) | intracellular | 1.1.1.290 | MetaCyc_GHGF_251_MONOMER | -
D-erythrose 4-phosphate:NAD+ oxidoreductase | H2O + D-erythrose 4-phosphate(2-) + NAD(+) ⇌ 2 H(+) + NADH(2-) + 4-O-phosphonato-D-erythronate(3-) | intracellular | 1.2.1.72 | MetaCyc_GHGF_1141_MONOMER | -
O-Phospho-4-hydroxy-L-threonine:2-oxoglutarate aminotransferase | 2-oxoglutarate + 4-(phosphonooxy)-L-threonine ⇌ (R)-3-hydroxy-2-oxo-4-(phosphonatoooxy)butanoate + L-glutamate | intracellular | 2.6.1.52 | - | -

Subsystem: Vitamin B6 metabolism